AGORA2 Streptococcus mutans TCI 243: Pentose phosphate pathway
Organism: Streptococcus mutans TCI 243
14 reactions and 19 genes.

- Sedoheptulose + ATP <=> Sedoheptulose 1-phosphate + ADP + H+ in the cytosol. ATP:Sedoheptulose 1-Phosphotransferase (EC 2.7.1.3), encoded by KAO_RS0105045.
- alpha-D-Ribose 1-phosphate <=> alpha-D-Ribose 5-phosphate in the cytosol. Phosphopentomutase (EC 5.4.2.-, 5.4.2.2, 5.4.2.7), encoded by WP_002263210.1 or KAO_RS0105545.
- ATP + alpha-D-Ribose 5-phosphate <=> AMP + H+ + 5-Phospho-alpha-D-ribose 1-diphosphate in the cytosol. Phosphoribosylpyrophosphate Synthetase (EC 2.7.6.1), encoded by KAO_RS0100140 or KAO_RS0104690.
- alpha-D-Ribose 5-phosphate <=> D-ribulose 5-phosphate(2-) in the cytosol. Ribose-5-Phosphate Isomerase (EC 5.3.1.6), encoded by KAO_RS0105550 or WP_002263209.1.
- D-ribulose 5-phosphate(2-) <=> D-xylulose 5-phosphate(2-) in the cytosol. Ribulose 5-Phosphate 3-Epimerase (EC 5.1.3.1), encoded by (WP_002264901.1 or KAO_RS0101525) or (WP_002279603.1 or KAO_RS0106560).
- alpha-D-Ribose 5-phosphate + D-xylulose 5-phosphate(2-) <=> Glyceraldehyde 3-phosphate + Sedoheptulose 7-phosphate in the cytosol. Transketolase (EC 2.2.1.1), encoded by KAO_RS0101235 or WP_002263527.1.
- 2-deoxy-D-ribose 5-phosphate(2-) <=> Acetaldehyde + Glyceraldehyde 3-phosphate in the cytosol. 2-Deoxy-D-ribose-5-phosphate acetaldehyde-lyase (EC 4.1.2.4), encoded by KAO_RS0105030.
- Glyceraldehyde 3-phosphate + Sedoheptulose 7-phosphate <=> D-Erythrose 4-phosphate + D-Fructose 6-phosphate in the cytosol. Transaldolase (EC 2.2.1.2), encoded by KAO_RS0102165 or (I6L88_RS07820 or WP_002289331.1).
- Sedoheptulose 1,7-bisphosphate <=> Dihydroxyacetone phosphate + D-Erythrose 4-phosphate in the cytosol. Sedoheptulose 1,7-bisphosphate D-glyceraldehyde-3-phosphate-lyase (EC 4.1.2.13), encoded by KAO_RS0100435.
- D-Erythrose 4-phosphate + D-xylulose 5-phosphate(2-) <=> D-Fructose 6-phosphate + Glyceraldehyde 3-phosphate in the cytosol. Transketolase (EC 2.2.1.1), encoded by KAO_RS0101235 or WP_002263527.1.
- ATP + Sedoheptulose 7-phosphate => ADP + H+ + Sedoheptulose 1,7-bisphosphate in the cytosol. ATPSedoheptulose 7-phosphate 1-phosphotransferase (EC 2.7.1.11), encoded by KAO_RS0105340.
- NAD+ + xylitol <=> H+ + NADH + D-xylulose in the cytosol. Xylitol Dehydrogenase (D-Xyulose-Forming) (EC 1.1.1.9), no gene assigned.
- ATP + D-xylulose => ADP + H+ + D-xylulose 5-phosphate(2-) in the cytosol. Xylulokinase (EC 2.7.1.17), no gene assigned.
- 2-Deoxy-D-ribose 1-phosphate <=> 2-deoxy-D-ribose 5-phosphate(2-) in the cytosol. 2-Deoxy-D-Ribose 1-Phosphate 1, 5-Phosphomutase Ec:5.4.2.7, encoded by KAO_RS0105545 or WP_002263210.1.

Genes: KAO_RS0105030, KAO_RS0100435, KAO_RS0105045, KAO_RS0105340, WP_002263210.1, KAO_RS0105545, KAO_RS0100140, KAO_RS0104690, WP_002264901.1, KAO_RS0101525, WP_002279603.1, KAO_RS0106560, KAO_RS0105550, WP_002263209.1, KAO_RS0102165, I6L88_RS07820, WP_002289331.1, KAO_RS0101235, WP_002263527.1